One subsystem of SRR9274607.asm1 (Gibbons-Lab/2021_microbiome_course_data), a genome-scale metabolic model of an organism or community that the file does not name: 8 reactions and 2 genes.
The model file names no subsystems; reactions are grouped by the subsystem or pathway that their identifiers have in BiGG, VMH, KEGG or MetaCyc, so a group may be only a fragment of its pathway.

reaction | equation | compartment | EC | gene rule | PMID
NADH hydratase | H2O + NADH => (R)-NADHX | cytosol | - | k141_2055_11 (can also be spontaneous) | -
NADHX epimerase | Adenosine 5'-(3-{5-[(2S)-5-carbamoyl-2-hydroxy-3,4-dihydropyridin-1-yl]-5-deoxy-?-D-ribofuranosyl} dihydrogen diphosphate) <=> (R)-NADHX | cytosol | - | k141_565_1 | -
NADH hydratase | H2O + NADH => Adenosine 5'-(3-{5-[(2S)-5-carbamoyl-2-hydroxy-3,4-dihydropyridin-1-yl]-5-deoxy-?-D-ribofuranosyl} dihydrogen diphosphate) | cytosol | - | k141_2055_11 (can also be spontaneous) | -
NADHX dehydratase | ADP + Adenosine 5'-(3-{5-[(2S)-5-carbamoyl-2-hydroxy-3,4-dihydropyridin-1-yl]-5-deoxy-?-D-ribofuranosyl} dihydrogen diphosphate) => AMP + H+ + NADH + Phosphate | cytosol | - | k141_565_1 | -
NADPH hydratase | H2O + NADPH => (R)-NADPHX | cytosol | - | k141_2055_11 (can also be spontaneous) | -
NADPHX epimerase | (R)-NADPHX <=> (S)-NADPHX | cytosol | - | k141_565_1 | -
NADPHX dehydratase | ADP + (S)-NADPHX => AMP + H+ + NADPH + Phosphate | cytosol | - | k141_565_1 | -
NADPH hydratase | H2O + NADPH => (S)-NADPHX | cytosol | - | k141_2055_11 (can also be spontaneous) | -

Genes: k141_2055_11, k141_565_1

Subsystem: Metabolite Repair